# Non-alcoholic fatty liver disease - Pteropus vampyrus (Indian flying fox)
KEGG pathway pgig04932
Organism: Pteropus vampyrus (Indian flying fox) (Eukaryotes > Animals > Mammals > Chiroptera)
Derived from the reference map by orthology, which does not show that the pathway is active here.
Class: Human Diseases > Endocrine and metabolic disease

Non-alcoholic fatty liver disease (NAFLD) represents a spectrum ranging from simple steatosis to more severe steatohepatitis with hepatic inflammation and fibrosis, known as nonalcoholic steatohepatitis (NASH). NASH may further lead to cirrhosis and hepatocellular carcinoma (HCC). This map shows a stage-dependent progression of NAFLD. In the first stage of NAFLD, excess lipid accumulation has been demonstrated. The main cause is the induction of insulin resistance, which leads to a defect in insulin suppression of free fatty acids (FAAs) disposal. In addition, two transcription factors, SREBP-1c and PPAR-alpha, activate key enzymes of lipogenesis and increase the synthesis of FAAs in liver. In the second stage, as a consequence of the progression to NASH, the production of reactive oxygen species (ROS) is enhanced due to oxidation stress through mitochondrial beta-oxidation of fatty acids and endoplamic reticulum (ER) stress, leading to lipid peroxidation. The lipid peroxidation can further cause the production of cytokines (Fas ligand, TNF-alpha, IL-8 and TGF), promoting cell death, inflammation and fibrosis. The activation of JNK, which is induced by ER stress, TNF-alpha and FAAs, is also associated with NAFLD progression. Increased JNK promotes cytokine production and initiation of HCC.

## Interactions and regulation (reference wiring, genes placed by orthology)
- Key: -> activation, -| inhibition, => induced expression, =| repressed expression, --- binding, -+- dissociation, ..> indirect effect, -/- lost interaction, ... state change.
- TNF -> TNFRSF1A
- TNFRSF1A -> NFKB1/RELA (indirect effect)
- NFKB1/RELA => IL6
- IL6 -> IL6R
- IL6R => SOCS3 (indirect effect)
- SOCS3 -| IRS1/IRS2
- IRS1/IRS2 -> PIK3CB group (PIK3CB, PIK3CD, PIK3CA, PIK3R2, PIK3R1, 120620206 [PIK3R1_2_3])
- PIK3CB group -> AKT2/AKT1/AKT3 (indirect effect)
- AKT2/AKT1/AKT3 -| GSK3A/GSK3B (phosphorylation)
- INS -> INSR
- INSR -> IRS1/IRS2
- 120601144 [LEP] -> LEPR
- LEPR -> PRKAA1 group (PRKAA1, PRKAA2, PRKAB2, PRKAB1, PRKAG3, PRKAG2, PRKAG1) (indirect effect)
- D-Glucose -> MLXIPL/MLX/120616057 [MLX]
- MLXIPL/MLX/120616057 [MLX] => PKLR
- NR1H3 --- RXRA
- the complex of NR1H3 + RXRA => SREBF1
- ADIPOQ -> ADIPOR2/ADIPOR1
- ADIPOQ -> PPARA (indirect effect)
- ADIPOR2/ADIPOR1 -> PRKAA1 group (indirect effect)
- PPARA --- RXRA
- Fatty acid -> PPARA; CDC42; RAC1; TNF; ERN1; EIF2AK3 (indirect effect)
- Fatty acid -> FASLG
- TNF -> MAPK10/MAPK8/MAPK9 (indirect effect)
- MAPK10/MAPK8/MAPK9 -> ITCH (phosphorylation)
- ITCH -> CASP8 (indirect effect)
- CASP8 -> BID
- BID -> 120597089 [CYC]/120602359 [CYC] (indirect effect)
- 120597089 [CYC]/120602359 [CYC] -> CASP3; CASP7 (indirect effect)
- RAC1 -> MAP3K11
- MAP3K11 -> MAPK10/MAPK8/MAPK9 (indirect effect)
- MAPK10/MAPK8/MAPK9 -> FOS/JUN
- CDC42 -> MAP3K11
- EIF2AK3 phosphorylates EIF2S1
- EIF2S1 -> ATF4
- ATF4 -> DDIT3
- DDIT3 -> BCL2L11
- BCL2L11 -> BAX
- ERN1 -> TRAF2; XBP1
- XBP1 => CEBPA
- TRAF2 -> MAP3K5; IKBKB
- MAP3K5 -> MAPK10/MAPK8/MAPK9
- IKBKB -> NFKB1/RELA
- NFKB1/RELA => IL1A/IL1B/120593734 [IL1A]; TNF
- FASLG -> FAS
- FAS -> CASP8 (indirect effect)

## Genes
- NDUFA2 (120581414): NADH dehydrogenase [ubiquinone] 1 alpha subcomplex subunit 2 [K03946]
- PIK3CB (120582132): phosphatidylinositol 4,5-bisphosphate 3-kinase catalytic subunit beta isoform isoform X1 [K00922; EC 2.7.1.153]
- 120582316: ubiquinol-cytochrome c reductase core subunit 1 [K00414]
- LEPR (120583183): leptin receptor isoform X1 [K05062]
- NDUFS7 (120583687): NADH dehydrogenase [ubiquinone] iron-sulfur protein 7, mitochondrial isoform X1 [K03940; EC 7.1.1.2]
- SDHC (120584198): succinate dehydrogenase cytochrome b560 subunit, mitochondrial isoform X1 [K00236]
- NDUFS2 (120584202): NADH dehydrogenase [ubiquinone] iron-sulfur protein 2, mitochondrial [K03935; EC 7.1.1.2]
- NDUFAB1 (120584540): acyl carrier protein, mitochondrial [K03955]
- 120584555: ubiquinol-cytochrome c reductase core subunit 2 [K00415]
- INS (120584612): insulin [K04526]
- MAP3K11 (120584643): mitogen-activated protein kinase kinase kinase 11 [K04419; EC 2.7.11.25]
- NDUFS8 (120584743): NADH dehydrogenase [ubiquinone] iron-sulfur protein 8, mitochondrial isoform X1 [K03941; EC 7.1.1.2]
- NDUFV1 (120584746): NADH dehydrogenase [ubiquinone] flavoprotein 1, mitochondrial isoform X1 [K03942; EC 7.1.1.2]
- RELA (120584840): transcription factor p65 [K04735]
- PRKAB2 (120585136): 5'-AMP-activated protein kinase subunit beta-2 [K07199]
- SDHB (120585752): succinate dehydrogenase [ubiquinone] iron-sulfur subunit, mitochondrial [K00235; EC 1.3.5.1]
- PIK3CD (120585845): LOW QUALITY PROTEIN: phosphatidylinositol 4,5-bisphosphate 3-kinase catalytic subunit delta isoform [K00922; EC 2.7.1.153]
- PRKAA1 (120586161): 5'-AMP-activated protein kinase catalytic subunit alpha-1 isoform X1 [K07198; EC 2.7.11.31]
- NDUFS6 (120586301): NADH dehydrogenase [ubiquinone] iron-sulfur protein 6, mitochondrial [K03939]
- SDHA (120586318): succinate dehydrogenase [ubiquinone] flavoprotein subunit, mitochondrial isoform X1 [K00234; EC 1.3.5.1]
- TGFB1 (120586591): transforming growth factor beta-1 proprotein [K13375]
- GSK3B (120586669): glycogen synthase kinase-3 beta isoform X1 [K03083; EC 2.7.11.26]
- NDUFB4 (120586679): NADH dehydrogenase [ubiquinone] 1 beta subcomplex subunit 4 [K03960]
- NDUFB3 (120587522): NADH dehydrogenase [ubiquinone] 1 beta subcomplex subunit 3 isoform X1 [K03959]
- CASP8 (120587528): caspase-8 [K04398; EC 3.4.22.61]
- NDUFS1 (120587568): LOW QUALITY PROTEIN: NADH-ubiquinone oxidoreductase 75 kDa subunit, mitochondrial [K03934; EC 7.1.1.2]
- PRKAG3 (120587666): 5'-AMP-activated protein kinase subunit gamma-3 isoform X1 [K07200]
- 120588028: cytochrome c oxidase subunit 7b [K02271]
- CXCL8 (120588198): interleukin-8 isoform X1 [K10030]
- MAPK10 (120588349): mitogen-activated protein kinase 10 isoform X1 [K04440; EC 2.7.11.24]
- 120588365: cytochrome c oxidase subunit 7b [K02271]
- NDUFV2 (120588577): NADH dehydrogenase [ubiquinone] flavoprotein 2, mitochondrial [K03943; EC 7.1.1.2]
- 120588814: ubiquinol-cytochrome c reductase cytochrome c1 subunit [K00413]
- SREBF1 (120589870): sterol regulatory element-binding protein 1 isoform X1 [K07197]
- NDUFC2 (120590396): NADH dehydrogenase [ubiquinone] 1 subunit C2 [K03968]
- NFKB1 (120591230): nuclear factor NF-kappa-B p105 subunit isoform X1 [K02580]
- 120591688: cytochrome c oxidase subunit 7b [K02271]
- MLXIPL (120591781): LOW QUALITY PROTEIN: carbohydrate-responsive element-binding protein [K09113]
- PKLR (120592122): pyruvate kinase PKLR isoform X1 [K12406; EC 2.7.1.40]
- IL6R (120592175): interleukin-6 receptor subunit alpha [K05055]
- NDUFA10 (120592183): NADH dehydrogenase [ubiquinone] 1 alpha subcomplex subunit 10, mitochondrial [K03954]
- GSK3A (120592387): glycogen synthase kinase-3 alpha [K08822; EC 2.7.11.26]
- 120592433: cytochrome c oxidase subunit 6b [K02267]
- 120592495: cytochrome c oxidase subunit 7a [K02270]
- ADIPOQ (120592959): adiponectin [K07296]
- NDUFS5 (120593298): NADH dehydrogenase [ubiquinone] iron-sulfur protein 5 [K03938]
- 120593734: interleukin-1 alpha-like [K04383]
- IL1B (120593744): interleukin-1 beta [K04519]
- EIF2AK3 (120594611): eukaryotic translation initiation factor 2-alpha kinase 3 isoform X1 [K08860; EC 2.7.11.1]
- 120594945: cytochrome c oxidase subunit 7a [K02270]
- 120595634: cytochrome c oxidase subunit 6c [K02268]
- IKBKB (120595665): inhibitor of nuclear factor kappa-B kinase subunit beta isoform X1 [K07209; EC 2.7.11.10]
- AKT2 (120595669): RAC-beta serine/threonine-protein kinase isoform X1 [K04456; EC 2.7.11.1]
- NDUFB9 (120595681): NADH dehydrogenase [ubiquinone] 1 beta subcomplex subunit 9 isoform X1 [K03965]
- CDC42 (120596202): cell division control protein 42 homolog isoform X1 [K04393]
- PIK3CA (120596984): LOW QUALITY PROTEIN: phosphatidylinositol 4,5-bisphosphate 3-kinase catalytic subunit alpha isoform [K00922; EC 2.7.1.153]
- 120597089: cytochrome c [K08738]
- IRS1 (120597107): insulin receptor substrate 1 [K16172]
- NDUFB5 (120597142): NADH dehydrogenase [ubiquinone] 1 beta subcomplex subunit 5, mitochondrial [K03961]
- MAPK13 (120597571): mitogen-activated protein kinase 13 [K04441; EC 2.7.11.24]
- MAPK14 (120597692): mitogen-activated protein kinase 14 isoform X1 [K04441; EC 2.7.11.24]
- 120597795: cytochrome c oxidase subunit 5a [K02264]
- 120598319: cytochrome c oxidase subunit 6b [K02267]
- NDUFV3 (120598742): NADH dehydrogenase [ubiquinone] flavoprotein 3, mitochondrial isoform X1 [K03944]
- NDUFA7 (120598765): NADH dehydrogenase [ubiquinone] 1 alpha subcomplex subunit 7 [K03951]
- INSR (120599285): insulin receptor isoform X1 [K04527; EC 2.7.10.1]
- TRAF2 (120599784): TNF receptor-associated factor 2 isoform X1 [K03173; EC 2.3.2.27]
- SOCS3 (120600032): suppressor of cytokine signaling 3 [K04696]
- ERN1 (120600114): serine/threonine-protein kinase/endoribonuclease IRE1 isoform X1 [K08852; EC 2.7.11.1, 3.1.26.-]
- NDUFB2 (120601134): NADH dehydrogenase [ubiquinone] 1 beta subcomplex subunit 2, mitochondrial [K03958]
- 120601144: leptin [K05424]
- NDUFA5 (120601258): NADH dehydrogenase [ubiquinone] 1 alpha subcomplex subunit 5 [K03949]
- PRKAG2 (120601493): 5'-AMP-activated protein kinase subunit gamma-2 isoform X1 [K07200]
- 120601887: ubiquinol-cytochrome c reductase subunit 9 [K00419]
- XBP1 (120601994): LOW QUALITY PROTEIN: X-box-binding protein 1 [K09027]
- NDUFA4 (120602254): cytochrome c oxidase subunit NDUFA4 [K03948]
- IL6 (120602335): interleukin-6 isoform X1 [K05405]
- 120602359: cytochrome c [K08738]
- MAPK12 (120602825): mitogen-activated protein kinase 12 isoform X1 [K04441; EC 2.7.11.24]
- MAPK11 (120602826): mitogen-activated protein kinase 11 isoform X1 [K04441; EC 2.7.11.24]
- PPARA (120602869): peroxisome proliferator-activated receptor alpha isoform X1 [K07294]
- 120602938: NADH dehydrogenase (ubiquinone) 1 alpha subcomplex subunit 6 [K03950]
- 120602939: NADH dehydrogenase (ubiquinone) 1 alpha subcomplex subunit 6 [K03950]
- ATF4 (120602997): cyclic AMP-dependent transcription factor ATF-4 [K04374]
- 120603514: cytochrome c oxidase subunit 4 [K02263]
- ITCH (120603562): E3 ubiquitin-protein ligase Itchy homolog [K05632; EC 2.3.2.26]
- NDUFA4L2 (120604950): NADH dehydrogenase [ubiquinone] 1 alpha subcomplex subunit 4-like 2 [K03948]
- DDIT3 (120604962): DNA damage-inducible transcript 3 protein isoform X1 [K04452]
- IRS2 (120605338): insulin receptor substrate 2 isoform X1 [K07187]
- 120605463: ubiquinol-cytochrome c reductase subunit 7 [K00417]
- NDUFB11 (120605511): NADH dehydrogenase [ubiquinone] 1 beta subcomplex subunit 11, mitochondrial [K11351]
- NDUFA8 (120605755): NADH dehydrogenase [ubiquinone] 1 alpha subcomplex subunit 8 [K03952]
- RXRA (120606417): retinoic acid receptor RXR-alpha [K08524]
- PIK3R2 (120606549): phosphatidylinositol 3-kinase regulatory subunit beta [K02649]
- NDUFA13 (120606599): NADH dehydrogenase [ubiquinone] 1 alpha subcomplex subunit 13 [K11353]
- PRKAB1 (120606777): 5'-AMP-activated protein kinase subunit beta-1 [K07199]
- 120606788: cytochrome c oxidase subunit 6a [K02266]
- BAX (120606950): apoptosis regulator BAX isoform X1 [K02159]
- NR1H3 (120607208): oxysterols receptor LXR-alpha [K08536]
- NDUFA9 (120607301): NADH dehydrogenase [ubiquinone] 1 alpha subcomplex subunit 9, mitochondrial isoform X1 [K03953]
- ADIPOR2 (120607348): adiponectin receptor protein 2 isoform X1 [K07297]
- BID (120607361): BH3-interacting domain death agonist isoform X1 [K04726]
- NDUFS3 (120607415): NADH dehydrogenase [ubiquinone] iron-sulfur protein 3, mitochondrial [K03936; EC 7.1.1.2]
- NDUFS4 (120608171): NADH dehydrogenase [ubiquinone] iron-sulfur protein 4, mitochondrial isoform X1 [K03937]
- PIK3R1 (120608247): phosphatidylinositol 3-kinase regulatory subunit alpha isoform X1 [K02649]
- CASP7 (120609077): caspase-7 isoform X1 [K04397; EC 3.4.22.60]
- NDUFB8 (120609201): NADH dehydrogenase [ubiquinone] 1 beta subcomplex subunit 8, mitochondrial [K03964]
- FAS (120609345): tumor necrosis factor receptor superfamily member 6 isoform X1 [K04390]
- MAPK8 (120609636): mitogen-activated protein kinase 8 isoform X1 [K04440; EC 2.7.11.24]
- 120609699: cytochrome c oxidase subunit 7a [K02270]
- 120610239: cytochrome c oxidase subunit 5b [K02265]
- BCL2L11 (120610288): bcl-2-like protein 11 isoform X1 [K16341]
- IL1A (120610305): interleukin-1 alpha [K04383]
- 120610685: ubiquinol-cytochrome c reductase subunit 8 [K00418]
- MLX (120611090): max-like protein X isoform X1 [K09113]
- NDUFA12 (120611623): NADH dehydrogenase [ubiquinone] 1 alpha subcomplex subunit 12 [K11352]
- TNFRSF1A (120611633): tumor necrosis factor receptor superfamily member 1A [K03158]
- EIF2S1 (120612759): eukaryotic translation initiation factor 2 subunit 1 [K03237]
- NDUFB6 (120612925): NADH dehydrogenase [ubiquinone] 1 beta subcomplex subunit 6 [K03962]
- NDUFC1 (120613219): NADH dehydrogenase [ubiquinone] 1 subunit C1, mitochondrial [K03967]
- 120613848: NADH dehydrogenase (ubiquinone) flavoprotein 3 [K03944]
- AKT1 (120613959): RAC-alpha serine/threonine-protein kinase isoform X1 [K04456; EC 2.7.11.1]
- NDUFA11 (120615433): NADH dehydrogenase [ubiquinone] 1 alpha subcomplex subunit 11 [K03956]
- MAP3K5 (120615779): mitogen-activated protein kinase kinase kinase 5 [K04426; EC 2.7.11.25]
- 120616057: MAX-like protein X [K09113]
- NDUFA3 (120616482): NADH dehydrogenase [ubiquinone] 1 alpha subcomplex subunit 3 [K03947]
- 120616506: ubiquinol-cytochrome c reductase subunit 8 [K00418]
- RAC1 (120616613): ras-related C3 botulinum toxin substrate 1 isoform X1 [K04392]
- MAPK9 (120616614): mitogen-activated protein kinase 9 isoform X1 [K04440; EC 2.7.11.24]
- 120617223: ubiquinol-cytochrome c reductase iron-sulfur subunit [K00411; EC 7.1.1.8]
- FASLG (120617668): tumor necrosis factor ligand superfamily member 6 [K04389]
- PRKAG1 (120618205): 5'-AMP-activated protein kinase subunit gamma-1 isoform X1 [K07200]
- CASP3 (120618435): caspase-3 isoform X1 [K02187; EC 3.4.22.56]
- NDUFB7 (120618472): NADH dehydrogenase [ubiquinone] 1 beta subcomplex subunit 7 [K03963]
- TNF (120618944): tumor necrosis factor [K03156]
- AKT3 (120619079): RAC-gamma serine/threonine-protein kinase isoform X1 [K04456; EC 2.7.11.1]
- ADIPOR1 (120619294): adiponectin receptor protein 1 [K07297]
- FOS (120619517): proto-oncogene c-Fos [K04379]
- NDUFB1 (120619622): NADH dehydrogenase [ubiquinone] 1 beta subcomplex subunit 1 [K03957]
- 120620206: phosphoinositide-3-kinase regulatory subunit alpha/beta/delta [K02649]
- NDUFB10 (120620248): NADH dehydrogenase [ubiquinone] 1 beta subcomplex subunit 10 [K03966]
- 120620319: ubiquinol-cytochrome c reductase subunit 6 [K00416]
- 120620534: cytochrome c oxidase subunit 6a [K02266]
- PPARG (120621474): peroxisome proliferator-activated receptor gamma isoform X1 [K08530]
- 120621725: cytochrome c oxidase subunit 7a [K02270]
- PRKAA2 (120621730): 5'-AMP-activated protein kinase catalytic subunit alpha-2 isoform X1 [K07198; EC 2.7.11.31]
- JUN (120621837): transcription factor AP-1 [K04448]
- SDHD (120621994): succinate dehydrogenase [ubiquinone] cytochrome b small subunit, mitochondrial isoform X1 [K00237]
- CEBPA (120622859): CCAAT/enhancer-binding protein alpha [K09055]
- 120622928: cytochrome c oxidase subunit 4 [K02263]

## Compounds on the reference map, across all species
D-Glucose; Fatty acid

## Diseases
- Non-alcoholic fatty liver disease (H01333)

## Related pathways
- Fatty acid biosynthesis; Oxidative phosphorylation; PPAR signaling pathway; Protein processing in endoplasmic reticulum; PI3K-Akt signaling pathway; Apoptosis; TNF signaling pathway; Adipocytokine signaling pathway; Type II diabetes mellitus
